sedoheptulose bisphosphate bypass in an organism or community that the file does not name
Subsystem of R_intestinalis_L182 (cumbof/muODE), a genome-scale metabolic model of an organism or community that the file does not name. It holds 5 reactions and 3 genes.

reaction | equation | compartment | EC | gene rule | PMID
rxn00786_c0: D-fructose-1,6-bisphosphate D-glyceraldehyde-3-phosphate-lyase (glycerone-phosphate-forming) | D-fructose-1,6-bisphosphate ⇌ Glycerone-phosphate + Glyceraldehyde3-phosphate | cytosol | 4.1.2.13 | LR027880_1_568 | -
rxn01334_c0: Sedoheptulose 1,7-bisphosphate D-glyceraldehyde-3-phosphate-lyase | Sedoheptulose 1,7-bisphosphate ⇌ Glycerone-phosphate + D-Erythrose4-phosphate | cytosol | 4.1.2.13 | LR027880_1_568 | -
rxn01870_c0: D-Fructose 1-phosphate D-glyceraldehyde-3-phosphate-lyase | D-fructose-1-phosphate ⇌ Glycerone-phosphate + D-Glyceraldehyde | cytosol | 4.1.2.13 | LR027880_1_568 | -
rxn15116_c0: beta-D-fructose-1,6-bisphosphate D-glyceraldehyde-3-phosphate-lyase (glycerone-phosphate-forming) | 1,6-di-O-phosphonato-beta-D-fructofuranose ⇌ Glycerone-phosphate + Glyceraldehyde3-phosphate | cytosol | 4.1.2.13 | LR027880_1_568 | -
rxn01343_c0: ATP:Sedoheptulose 7-phosphate 1-phosphotransferase | ATP + Sedoheptulose7-phosphate → H+ + ADP + Sedoheptulose 1,7-bisphosphate | cytosol | 2.7.1.11 | LR027880_1_1093 or LR027880_1_149 | -

Genes: LR027880_1_568, LR027880_1_1093, LR027880_1_149